One subsystem of AGORA2 Staphylococcus aureus M1407, a genome-scale metabolic model of Staphylococcus aureus M1407, version 2.01: 5 reactions and 4 genes.

reaction | equation | compartment | EC | gene rule | PMID
Propanoate:CoA ligase (AMP-forming) irreversible | ATP + H+ + Propionate → Propinol adenylate + Diphosphate | cytosol | - | I895_RS15780 | -
Propinol Adenylate:Coa Ligase (AMP-Forming) Ec:6.2.1.17 Ec:6.2.1.1 | Propinol adenylate + CoA ⇌ AMP + H+ + Propanoyl-CoA | cytosol | 6.2.1.17 | I895_RS15780 | -
ATP:(R)-Glycerate 3-Phosphotransferase Ec:2.7.1.31 | ATP + D-glycerate → 3-Phospho-D-glycerate + ADP + H+ | cytosol | 2.7.1.31 | I895_RS06035 or I895_RS10940 | -
Isocitrate:NADP+ Oxidoreductase (Decarboxylating) Ec:1.1.1.42 | Isocitrate + NADP+ ⇌ oxalatosuccinate(3-) + H+ + NADPH | cytosol | 1.1.1.42 | I895_RS15590 | -
Oxalosuccinate:NADP+ Oxidoreductase (Decarboxylating) Ec:1.1.1.42 | oxalatosuccinate(3-) + H+ → 2-Oxoglutarate + CO2 | cytosol | 1.1.1.42 | I895_RS15590 | -

Subsystem: Unassigned